Gut microbiome atlas model msp_0183: Porphyrin and chlorophyll metabolism
Organism: [Acetobacter] sp. 46 36 & CAG:267 / Alphaproteobacteria bacterium UBA7083 (metagenomic species pangenome msp_0183)
19 reactions.
The model file names no subsystems; reactions are grouped by the subsystem or pathway that their identifiers have in BiGG, VMH, KEGG or MetaCyc, so a group may be only a fragment of its pathway.

1. 5-Aminolevulinate hydro-lyase(adding 5-aminolevulinate and (rxn00029), EC 4.2.1.24
   2 5-Aminolevulinate => 2 H2O + H+ + Porphobilinogen  (cytosol)

2. Porphobilinogen ammonia-lyase (polymerizing) (rxn00060), EC 2.5.1.61, 4.3.1.8
   H2O + 4 Porphobilinogen => 4 NH3 + Hydroxymethylbilane  (cytosol)

3. Hydroxymethylbilane hydro-lyase(cyclizing) (rxn02264), EC 4.2.1.75
   Hydroxymethylbilane <=> H2O + UroporphyrinogenIII  (cytosol)

4. Fe(II):oxygen oxidoreductase (rxn00056), EC 1.16.3.1
   O2 + 4 H+ + 4 Fe2+ => 2 H2O + 4 fe3  (cytosol)

5. Protoporphyrin ferro-lyase (rxn00224), EC 4.99.1.1
   Protoporphyrin + Fe2+ => Heme + 2 H+  (cytosol)

6. (S)-4-Amino-5-oxopentanoate 4,5-aminomutase (rxn01629), EC 5.4.3.8
   5-Aminolevulinate <=> L-Glutamate1-semialdehyde  (cytosol)

7. L-glutamate-semialdehyde: NADP+ (rxn06591), EC 1.2.1.70
   NADPH + H+ + L-Glutamyl-tRNA-Glu <=> NADP + L-Glutamate1-semialdehyde + tRNA-Glu  (cytosol)

8. L-Glutamate:tRNA(Glu) ligase (AMP-forming) (rxn06937), EC 6.1.1.17, 6.1.1.24
   ATP + L-Glutamate + H+ + tRNA-Glu => PPi + AMP + L-Glutamyl-tRNA-Glu  (cytosol)

9. S-Adenosyl-L-methionine:precorrin-4 C20-methyltransferase (rxn02775), EC 2.1.1.130
   S-Adenosyl-L-methionine + H+ + Precorrin 2 <=> S-Adenosyl-homocysteine + Precorrin 3A  (cytosol)

10. S-Adenosyl-L-methionine:precorrin-3B C17-methyltransferase (rxn03513), EC 2.1.1.131
   S-Adenosyl-L-methionine + Precorrin 3B <=> S-Adenosyl-homocysteine + 2 H+ + Precorrin 4  (cytosol)

11. precorrin-3B C17-methyltransferase (rxn04047), EC 2.1.1.131
   S-Adenosyl-L-methionine + Cobalt-precorrin 3 <=> S-Adenosyl-homocysteine + H+ + Cobalt-precorrin 4  (cytosol)

12. S-adenosyl-L-methionine:cobalt-factor-II C20-methyltransferase (rxn14270), EC 2.1.1.151
   S-Adenosyl-L-methionine + Cobalt-precorrin 2 <=> S-Adenosyl-homocysteine + Cobalt-factor III  (cytosol)

13. sirohydrochlorin cobalt-lyase (rxn04045), EC 4.99.1.3
   Cobalt-precorrin 2 => 2 H+ + Co2+ + Sirohydrochlorin  (cytosol)

14. cobaltochelatase (rxn10476), EC 6.6.1.2
   H2O + ATP + Co2+ + Hydrogenobyrinate diamide <=> ADP + Phosphate + 2 H+ + Cob(II)yrinate diamide  (cytosol)

15. coproporphyrinogen-III:S-adenosyl-L-methionine (rxn04704), EC 1.3.99.22
   2 S-Adenosyl-L-methionine + CoproporphyrinogenIII <=> 2 CO2 + 2 L-Methionine + ProtoporphyrinogenIX + 2 5'-Deoxyadenosine  (cytosol)

16. rxn07586, EC 3.7.1.12
   H+ + Acetaldehyde + Cobalt-precorrin 5B => H2O + Cobalt-precorrin 5  (cytosol)

17. cob(I)alamin adenosyltransferase (rxn08194), EC 2.5.1.17
   ATP + Cbl <=> Calomide + Triphosphate  (cytosol)

18. ATP:cob(I)yrinic acid-a,c-diamide Cobeta-adenosyltransferase (rxn03535), EC 2.5.1.17
   Triphosphate + Adenosyl cobyrinate diamide => ATP + Cob(I)yrinate diamide  (cytosol)

19. ATP:cobinamide Cobeta-adenosyltransferase (rxn05029), EC 2.5.1.17
   Triphosphate + Adenosyl cobinamide => ATP + Cobinamide  (cytosol)